eco_Lim_v2 (matthewmoore1/Limonene-Project): genome-scale metabolic model of Escherichia coli str. K-12 substr. MG1655
File eco_Lim_v2.xml in the GitHub repository matthewmoore1/Limonene-Project.

The model has 2591 reactions, 1811 metabolites and 1372 genes. Metabolites by compartment: cytoplasm 1044, periplasm 442, extracellular 325.
The model file names no subsystems; reactions are grouped by the subsystem or pathway that their identifiers have in BiGG, VMH, KEGG or MetaCyc, so a group may be only a fragment of its pathway.

Subsystems (reactions, genes):
- Exchange and demand reactions: 330, 0
- Transport, Inner Membrane: 321, 247
- Transport, Outer Membrane Porin: 268, 7
- Glycerophospholipid metabolism: 248, 26
- Cofactor and Prosthetic Group Biosynthesis: 218, 178
- Alternate Carbon Metabolism: 194, 178
- Nucleotide Salvage Pathway: 139, 77
- Cell Envelope Biosynthesis: 134, 53
- Inorganic Ion Transport and Metabolism: 112, 82
- Lipopolysaccharide Biosynthesis / Recycling: 71, 56
- Oxidative Phosphorylation: 48, 94
- Transport, Outer Membrane: 45, 24
- Membrane Lipid Metabolism: 41, 15
- Arginine and proline metabolism: 40, 41
- Murein Recycling: 38, 29
- Purine and Pyrimidine Biosynthesis: 25, 22
- Tyrosine, Tryptophan, and Phenylalanine Metabolism: 23, 24
- tRNA charging: 22, 24
- Glycolysis / Gluconeogenesis: 22, 33
- Threonine and Lysine Metabolism: 17, 18
- Valine, leucine, and isoleucine metabolism: 16, 15
- Nitrogen metabolism: 15, 19
- Methionine Metabolism: 15, 15
- Murein Biosynthesis: 15, 10
- Citric Acid Cycle: 14, 22
- Glycine and Serine Metabolism: 14, 15
- Cysteine Metabolism: 12, 23
- Pentose phosphate pathway: 12, 15
- Reactions with no subsystem: 11, 16
- Pyruvate metabolism: 10, 39
- Histidine metabolism: 10, 9
- Methylglyoxal Metabolism: 9, 8
- Transport: 9, 10
- Alanine and Aspartate Metabolism: 9, 12
- Folate Metabolism: 9, 10
- Anaplerotic Reactions: 8, 10
- Transport, periplasmatic: 7, 2
- Glutamate metabolism: 6, 11
- Glyoxylate Metabolism: 4, 4
- Sterol Biosynthesis: 4, 4
- Exchange/demand reaction: 2, 0
- Alternate Carbon: 2, 1
- Biomass and maintenance functions: 2, 2
- ROS Detoxification: 2, 4
- Respiration: 2, 1
- Glycine, serine, alanine, and threonine metabolism: 2, 2
- Benzoate degradation: 1, 1
- Glycine, serine and threonine metabolism: 1, 1
- Alternate Carbon and Nitrogen source, Amines and Polyamines Metabolism: 1, 1
- Other Amino Acid Metabolism: 1, 1
- Sulfite metabolism: 1, 1
- Iron uptake and metabolism: 1, 3
- Glutathione metabolism: 1, 1
- Butanoate metabolism: 1, 2
- Ubiquinone and other terpenoid-quinone biosynthesis: 1, 1
- Selenoamino acid metabolism: 1, 1
- Sulfur metabolism: 1, 2
- Cofactor and Prosthetic Group Metabolism: 1, 4
- Nucleotides and nucleic acids: 1, 0
- Cholesterol metabolism: 1, 1

Biomass reaction E. coli biomass objective function (iJO1366) - WT - with 53.95 GAM estimate: 0.000223 10-Formyltetrahydrofolate [cytoplasm] + 0.000223 2-Demethylmenaquinol 8 [cytoplasm] + 2.5e-05 [2Fe-2S] iron-sulfur cluster [cytoplasm] + 0.000248 [4Fe-4S] iron-sulfur cluster [cytoplasm] + 0.000223 5-Methyltetrahydrofolate [cytoplasm] + 0.000279 Acetyl-CoA [cytoplasm] + 0.000223 Adenosylcobalamin [cytoplasm] + 0.499149 L-Alanine [cytoplasm] + 0.000223 S-Adenosyl-L-methionine [cytoplasm] + 0.28742 L-Arginine [cytoplasm] + 0.234232 L-Asparagine [cytoplasm] + 0.234232 L-Aspartate [cytoplasm] + 54.12 ATP [cytoplasm] + 0.000116 bis-molybdopterin guanine dinucleotide [cytoplasm] + 2e-06 Biotin [cytoplasm] + 0.004952 Calcium [cytoplasm] + 0.000223 chorismate [cytoplasm] + 0.004952 Chloride [cytoplasm] + 0.002944 cardiolipin (tetrahexadecanoyl, n-C16:0) [periplasm] + 0.00229 cardiolipin (tetrahexadec-9-enoyl, n-C16:1) [periplasm] + 0.00118 cardiolipin (tetraoctadec-11-enoyl, n-C18:1) [periplasm] + 0.000168 Coenzyme A [cytoplasm] + 2.4e-05 Co2+ [cytoplasm] + 0.008151 core oligosaccharide lipid A [extracellular] + 0.129799 CTP [cytoplasm] + 0.000674 Cu2+ [cytoplasm] + 0.088988 L-Cysteine [cytoplasm] + 0.024805 dATP [cytoplasm] + 0.025612 dCTP [cytoplasm] + 0.025612 dGTP [cytoplasm] + 0.024805 dTTP [cytoplasm] + 0.000223 Enterochelin [cytoplasm] + 0.000223 Flavin adenine dinucleotide oxidized [cytoplasm] + 0.006388 Fe2+ [cytoplasm] + 0.007428 Fe3+ [cytoplasm] + 0.255712 L-Glutamine [cytoplasm] + 0.255712 L-Glutamate [cytoplasm] + 0.595297 Glycine [cytoplasm] + 0.154187 Glycogen [cytoplasm] + 0.000223 Reduced glutathione [cytoplasm] + 0.209121 GTP [cytoplasm] + 48.7529 H2O [cytoplasm] + 0.000223 Heme O [cytoplasm] + 0.092056 L-Histidine [cytoplasm] + 0.282306 L-Isoleucine [cytoplasm] + 0.18569 potassium [cytoplasm] + 0.437778 L-Leucine [cytoplasm] + 3e-06 lipoate (protein bound) [cytoplasm] + 0.333448 L-Lysine [cytoplasm] + 3.1e-05 Malonyl-CoA [cytoplasm] + 0.149336 L-Methionine [cytoplasm] + 0.008253 magnesium [cytoplasm] + 0.000223 5,10-Methylenetetrahydrofolate [cytoplasm] + 0.000658 Mn2+ [cytoplasm] + 7e-06 Molybdate [cytoplasm] + 7e-06 molybdopterin cytosine dinucleotide [cytoplasm] + 7e-06 molybdopterin guanine dinucleotide [cytoplasm] + 0.000223 Menaquinol 8 [cytoplasm] + 0.001345 two linked disacharide tripeptide murein units (uncrosslinked, middle of chain) [periplasm] + 0.000605 two disacharide linked murein units, tripeptide crosslinked tetrapeptide (A2pm->D-ala) (middle of chain) [periplasm] + 0.005381 two linked disacharide tetrapeptide murein units (uncrosslinked, middle of chain) [periplasm] + 0.005448 two disacharide linked murein units, tetrapeptide corsslinked tetrapeptide (A2pm->D-ala) (middle of chain) [periplasm] + 0.000673 three disacharide linked murein units (tetrapeptide crosslinked tetrapeptide (A2pm->D-ala) & tetrapeptide corsslinked tetrapeptide (A2pm->D-ala)) (middle of chain) [periplasm] + 0.001787 Nicotinamide adenine dinucleotide [cytoplasm] + 4.5e-05 Nicotinamide adenine dinucleotide - reduced [cytoplasm] + 0.000112 Nicotinamide adenine dinucleotide phosphate [cytoplasm] + 0.000335 Nicotinamide adenine dinucleotide phosphate - reduced [cytoplasm] + 0.012379 Ammonium [cytoplasm] + 0.000307 nickel [cytoplasm] + 0.012366 phosphatidylethanolamine (dihexadecanoyl, n-C16:0) [cytoplasm] + 0.031798 phosphatidylethanolamine (dihexadecanoyl, n-C16:0) [periplasm] + 0.009618 phosphatidylethanolamine (dihexadec-9enoyl, n-C16:1) [cytoplasm] + 0.024732 phosphatidylethanolamine (dihexadec-9enoyl, n-C16:1) [periplasm] + 0.004957 phosphatidylethanolamine (dioctadec-11-enoyl, n-C18:1) [cytoplasm] + 0.012747 phosphatidylethanolamine (dioctadec-11-enoyl, n-C18:1) [periplasm] + 0.005707 Phosphatidylglycerol (dihexadecanoyl, n-C16:0) [cytoplasm] + 0.004892 Phosphatidylglycerol (dihexadecanoyl, n-C16:0) [periplasm] + 0.004439 Phosphatidylglycerol (dihexadec-9-enoyl, n-C16:1) [cytoplasm] + 0.003805 Phosphatidylglycerol (dihexadec-9-enoyl, n-C16:1) [periplasm] + 0.002288 Phosphatidylglycerol (dioctadec-11-enoyl, n-C18:1) [cytoplasm] + 0.001961 Phosphatidylglycerol (dioctadec-11-enoyl, n-C18:1) [periplasm] + 0.180021 L-Phenylalanine [cytoplasm] + 0.000223 Protoheme [cytoplasm] + 0.214798 L-Proline [cytoplasm] + 0.03327 Putrescine [cytoplasm] + 0.000223 Pyridoxal 5'-phosphate [cytoplasm] + 0.000223 Ubiquinol-8 [cytoplasm] + 0.000223 Riboflavin [cytoplasm] + 0.209684 L-Serine [cytoplasm] + 0.000223 Siroheme [cytoplasm] + 0.004126 Sulfate [cytoplasm] + 0.006744 Spermidine [cytoplasm] + 9.8e-05 Succinyl-CoA [cytoplasm] + 0.000223 5,6,7,8-Tetrahydrofolate [cytoplasm] + 0.000223 Thiamine diphosphate [cytoplasm] + 0.246506 L-Threonine [cytoplasm] + 0.055234 L-Tryptophan [cytoplasm] + 0.133993 L-Tyrosine [cytoplasm] + 5.5e-05 Undecaprenyl diphosphate [cytoplasm] + 0.140101 UTP [cytoplasm] + 0.411184 L-Valine [cytoplasm] + 0.000324 Zinc [cytoplasm] => 53.95 ADP [cytoplasm] + 53.95 H+ [cytoplasm] + 53.9459 Phosphate [cytoplasm] + 0.749831 Diphosphate [cytoplasm]

Biomass reaction E. coli biomass objective function (iJO1366) - core - with 53.95 GAM estimate: 0.000223 10-Formyltetrahydrofolate [cytoplasm] + 2.6e-05 [2Fe-2S] iron-sulfur cluster [cytoplasm] + 0.000223 2-Octaprenyl-6-hydroxyphenol [cytoplasm] + 0.00026 [4Fe-4S] iron-sulfur cluster [cytoplasm] + 0.513689 L-Alanine [cytoplasm] + 0.000223 S-Adenosyl-L-methionine [cytoplasm] + 0.295792 L-Arginine [cytoplasm] + 0.241055 L-Asparagine [cytoplasm] + 0.241055 L-Aspartate [cytoplasm] + 54.1248 ATP [cytoplasm] + 0.000122 bis-molybdopterin guanine dinucleotide [cytoplasm] + 2e-06 Biotin [cytoplasm] + 0.005205 Calcium [cytoplasm] + 0.005205 Chloride [cytoplasm] + 0.000576 Coenzyme A [cytoplasm] + 2.5e-05 Co2+ [cytoplasm] + 0.133508 CTP [cytoplasm] + 0.000709 Cu2+ [cytoplasm] + 0.09158 L-Cysteine [cytoplasm] + 0.026166 dATP [cytoplasm] + 0.027017 dCTP [cytoplasm] + 0.027017 dGTP [cytoplasm] + 0.026166 dTTP [cytoplasm] + 0.000223 Flavin adenine dinucleotide oxidized [cytoplasm] + 0.006715 Fe2+ [cytoplasm] + 0.007808 Fe3+ [cytoplasm] + 0.26316 L-Glutamine [cytoplasm] + 0.26316 L-Glutamate [cytoplasm] + 0.612638 Glycine [cytoplasm] + 0.215096 GTP [cytoplasm] + 48.6015 H2O [cytoplasm] + 0.094738 L-Histidine [cytoplasm] + 0.290529 L-Isoleucine [cytoplasm] + 0.195193 potassium [cytoplasm] + 0.019456 KDO(2)-lipid IV(A) [extracellular] + 0.450531 L-Leucine [cytoplasm] + 0.343161 L-Lysine [cytoplasm] + 0.153686 L-Methionine [cytoplasm] + 0.008675 magnesium [cytoplasm] + 0.000223 5,10-Methylenetetrahydrofolate [cytoplasm] + 0.000691 Mn2+ [cytoplasm] + 7e-06 Molybdate [cytoplasm] + 0.013894 two disacharide linked murein units, pentapeptide crosslinked tetrapeptide (A2pm->D-ala) (middle of chain) [periplasm] + 0.001831 Nicotinamide adenine dinucleotide [cytoplasm] + 0.000447 Nicotinamide adenine dinucleotide phosphate [cytoplasm] + 0.013013 Ammonium [cytoplasm] + 0.000323 nickel [cytoplasm] + 0.017868 phosphatidylethanolamine (dihexadecanoyl, n-C16:0) [cytoplasm] + 0.045946 phosphatidylethanolamine (dihexadecanoyl, n-C16:0) [periplasm] + 0.054154 phosphatidylethanolamine (dihexadec-9enoyl, n-C16:1) [cytoplasm] + 0.02106 phosphatidylethanolamine (dihexadec-9enoyl, n-C16:1) [periplasm] + 0.185265 L-Phenylalanine [cytoplasm] + 0.000223 Protoheme [cytoplasm] + 0.221055 L-Proline [cytoplasm] + 0.000223 Pyridoxal 5'-phosphate [cytoplasm] + 0.000223 Riboflavin [cytoplasm] + 0.215792 L-Serine [cytoplasm] + 0.000223 Siroheme [cytoplasm] + 0.004338 Sulfate [cytoplasm] + 0.000223 5,6,7,8-Tetrahydrofolate [cytoplasm] + 0.000223 Thiamine diphosphate [cytoplasm] + 0.253687 L-Threonine [cytoplasm] + 0.056843 L-Tryptophan [cytoplasm] + 0.137896 L-Tyrosine [cytoplasm] + 5.5e-05 Undecaprenyl diphosphate [cytoplasm] + 0.144104 UTP [cytoplasm] + 0.423162 L-Valine [cytoplasm] + 0.000341 Zinc [cytoplasm] => 53.95 ADP [cytoplasm] + 53.95 H+ [cytoplasm] + 53.9457 Phosphate [cytoplasm] + 0.773903 Diphosphate [cytoplasm]